A KEGG organism pathway
Organism: Psychrosphaera ytuae (Prokaryotes > Bacteria > other Gammaproteobacteria > Psychrosphaera) (part 2 of 2)
Projected from a reference pathway through KEGG orthologs, so not all of it need apply to this organism.

Further reactions
  Acetyl-CoA <=> Malonyl-CoA. ATP + Acetyl-CoA + HCO3- <=> ADP + Orthophosphate + Malonyl-CoA (R00742, EC 6.4.1.2). Catalysed by acetyl-CoA carboxylase, biotin carboxylase subunit: accC (J1N51_10925); acetyl-CoA carboxylase carboxyl transferase subunit alpha: accA (J1N51_04815); acetyl-CoA carboxylase carboxyl transferase subunit beta: J1N51_14335; acetyl-CoA carboxylase biotin carboxyl carrier protein: J1N51_10920.
  Acetaldehyde <=> Acetate. Acetaldehyde + NAD+ + H2O <=> Acetate + NADH + H+ (R00710, EC 1.2.1.3). Catalysed by aldehyde dehydrogenase (NAD+): J1N51_07880.
  Acetate <=> Acetyl-CoA. ATP + Acetate + CoA <=> AMP + Diphosphate + Acetyl-CoA (R00235, EC 6.2.1.1). Catalysed by acetyl-CoA synthetase: acs (J1N51_11220).
  Propanoyl-CoA + Acetyl-CoA <=> 2-Methylacetoacetyl-CoA. Propanoyl-CoA + Acetyl-CoA <=> CoA + 2-Methylacetoacetyl-CoA (R00927, EC 2.3.1.16). Catalysed by acetyl-CoA acyltransferase: fadA, fadI.
  cis-beta-D-Glucosyl-2-hydroxycinnamate <=> cis-2-Hydroxycinnamate. cis-beta-D-Glucosyl-2-hydroxycinnamate + H2O <=> cis-2-Hydroxycinnamate + D-Glucose (R04998, EC 3.2.1.21). Catalysed by beta-glucosidase: J1N51_08195; beta-glucosidase: J1N51_08205.
  Acetaldehyde <=> Acetate. Acetaldehyde + NADP+ + H2O <=> Acetate + NADPH + H+ (R00711, EC 1.2.1.-). Catalysed by aldehyde dehydrogenase: J1N51_08465.
  Malonyl-CoA <=> Dodecanoyl-[acyl-carrier protein]. Malonyl-CoA + Acetyl-CoA <=> Dodecanoyl-[acyl-carrier protein] (R11671). Catalysed by 3-oxoacyl-[acyl-carrier protein] reductase: fabG (J1N51_00245); [acyl-carrier-protein] S-malonyltransferase: fabD.
  L-Aspartate <=> Oxaloacetate. L-Aspartate + 2-Oxoglutarate <=> Oxaloacetate + L-Glutamate (R00355, EC 2.6.1.1). Catalysed by aspartate aminotransferase: J1N51_13305.
  Oxaloacetate <=> Phosphoenolpyruvate. ATP + Oxaloacetate <=> ADP + Phosphoenolpyruvate + CO2 (R00341, EC 4.1.1.49). Catalysed by phosphoenolpyruvate carboxykinase (ATP): pckA (J1N51_11790).
  Pyruvate <=> Phosphoenolpyruvate. ATP + Pyruvate + H2O <=> AMP + Phosphoenolpyruvate + Orthophosphate (R00199, EC 2.7.9.2). Catalysed by pyruvate, water dikinase: ppsA (J1N51_02175).
  Pyruvate <=> Phosphoenolpyruvate. ATP + Pyruvate <=> ADP + Phosphoenolpyruvate (R00200, EC 2.7.1.40). Catalysed by pyruvate kinase: pyk (J1N51_02565).
  Pyruvate <=> Acetyl-CoA. Pyruvate + CoA + NAD+ <=> Acetyl-CoA + CO2 + NADH + H+ (R00209, EC 1.2.1.104). Catalysed by pyruvate dehydrogenase E1 component: aceE (J1N51_12290); dihydrolipoyl dehydrogenase: lpdA; pyruvate dehydrogenase E2 component (dihydrolipoyllysine-residue acetyltransferase): aceF (J1N51_12295).
  4-Coumarate <=> 4-Hydroxystyrene. 4-Coumarate <=> 4-Hydroxystyrene + CO2 (R02952, EC 4.1.1.102). Catalysed by flavin prenyltransferase: J1N51_07000.
  Sinapyl alcohol <=> Syringyl lignin (R03919, EC 1.11.1.21). Catalysed by catalase-peroxidase: katG (J1N51_00030), katG (J1N51_04230).
  L-Tyrosine <=> 3-(4-Hydroxyphenyl)pyruvate. L-Tyrosine + 2-Oxoglutarate <=> 3-(4-Hydroxyphenyl)pyruvate + L-Glutamate (R00734, EC 2.6.1.1, 2.6.1.9). Catalysed by aspartate aminotransferase: J1N51_13305; histidinol-phosphate aminotransferase: hisC.
  Coniferyl alcohol <=> Guaiacyl lignin (R02596, EC 1.11.1.21). Catalysed by catalase-peroxidase: katG.
  4-Coumaryl alcohol <=> p-Hydroxyphenyl lignin (R04007, EC 1.11.1.21). Catalysed by catalase-peroxidase: katG.
  Dimethylallyl diphosphate <=> tRNA containing 6-isopentenyladenosine. Dimethylallyl diphosphate + tRNA adenine <=> Diphosphate + tRNA containing 6-isopentenyladenosine (R01122, EC 2.5.1.75). Catalysed by tRNA dimethylallyltransferase: miaA (J1N51_10665).
  Dimethylallyl diphosphate <=> 1-Hydroxy-2-methyl-2-butenyl 4-diphosphate. Dimethylallyl diphosphate + 2 Oxidized ferredoxin + H2O <=> 1-Hydroxy-2-methyl-2-butenyl 4-diphosphate + 2 Reduced ferredoxin + 2 H+ (R08210, EC 1.17.7.4). Catalysed by 4-hydroxy-3-methylbut-2-en-1-yl diphosphate reductase: ispH.
  Menaquinone <=> Menaquinol. Menaquinone + H+ + NADH <=> Menaquinol + NAD+ (R02964, EC 1.6.5.2). Catalysed by NAD(P)H dehydrogenase (quinone): J1N51_01020.
  Phylloquinol <=> Phylloquinone. Phylloquinone + NADH + H+ <=> Phylloquinol + NAD+ (R03816, EC 1.6.5.2). Catalysed by NAD(P)H dehydrogenase (quinone): J1N51_01020.
  L-Valine <=> 3-Methyl-2-oxobutanoic acid. L-Valine + H2O + NAD+ <=> 3-Methyl-2-oxobutanoic acid + Ammonia + NADH + H+ (R01434, EC 1.4.1.9). Catalysed by leucine dehydrogenase: J1N51_00935.
  L-Isoleucine <=> (S)-3-Methyl-2-oxopentanoic acid. L-Isoleucine + NAD+ + H2O <=> (S)-3-Methyl-2-oxopentanoic acid + Ammonia + NADH + H+ (R02196, EC 1.4.1.9). Catalysed by leucine dehydrogenase: J1N51_00935.
  2-Oxoglutarate <=> Succinyl-CoA. 2-Oxoglutarate + CoA + NAD+ <=> Succinyl-CoA + CO2 + NADH + H+ (R08549, EC 1.2.1.105). Catalysed by 2-oxoglutarate dehydrogenase E1 component: sucA (J1N51_00910); dihydrolipoyl dehydrogenase: lpdA; 2-oxoglutarate dehydrogenase E2 component (dihydrolipoamide succinyltransferase): odhB (J1N51_00915).
  L-Glutamate <=> 2-Oxoglutarate. 2 L-Glutamate + NADP+ <=> L-Glutamine + 2-Oxoglutarate + NADPH + H+ (R00114, EC 1.4.1.13). Catalysed by glutamate synthase (NADPH) large chain: gltB (J1N51_12450); glutamate synthase (NADPH) small chain: J1N51_12445.
  L-Glutamate <=> L-Glutamyl 5-phosphate. ATP + L-Glutamate <=> ADP + L-Glutamyl 5-phosphate (R00239, EC 2.7.2.11). Catalysed by glutamate 5-kinase: proB (J1N51_04120).
  L-Glutamate <=> N-Acetyl-L-glutamate. Acetyl-CoA + L-Glutamate <=> CoA + N-Acetyl-L-glutamate (R00259, EC 2.3.1.1). Catalysed by amino-acid N-acetyltransferase: argA (J1N51_10895).
  N-Acetyl-L-glutamate <=> N-Acetyl-L-glutamate 5-phosphate. ATP + N-Acetyl-L-glutamate <=> ADP + N-Acetyl-L-glutamate 5-phosphate (R02649, EC 2.7.2.8). Catalysed by acetylglutamate kinase: argB (J1N51_10875).
  Uroporphyrinogen I <=> Coproporphyrinogen I. Uroporphyrinogen I <=> Coproporphyrinogen I + 4 CO2 (R04972, EC 4.1.1.37). Catalysed by uroporphyrinogen decarboxylase: hemE.
  Heme <=> Heme O. Heme + H2O + trans,trans-Farnesyl diphosphate <=> Heme O + Diphosphate (R07411, EC 2.5.1.141). Catalysed by heme o synthase: J1N51_09120.
  Heme O <=> Heme A. Heme O + H2O + 2 Acceptor <=> Heme A + 2 Reduced acceptor (R07412, EC 1.17.99.9). Catalysed by heme a synthase: J1N51_09125.
  3-Phospho-D-glycerate <=> 3-Phospho-D-glyceroyl phosphate. ATP + 3-Phospho-D-glycerate <=> ADP + 3-Phospho-D-glyceroyl phosphate (R01512, EC 2.7.2.3). Catalysed by phosphoglycerate kinase: J1N51_14090.
  3-Phospho-D-glycerate <=> 3-Phosphonooxypyruvate. 3-Phospho-D-glycerate + NAD+ <=> 3-Phosphonooxypyruvate + NADH + H+ (R01513, EC 1.1.1.95). Catalysed by D-3-phosphoglycerate dehydrogenase / 2-oxoglutarate reductase: serA (J1N51_04415).
  L-Serine <=> Pyruvate. L-Serine <=> Pyruvate + Ammonia (R00220, EC 4.3.1.17, 4.3.1.19). Catalysed by L-serine dehydratase: J1N51_00415; threonine dehydratase: ilvA (J1N51_06405).
  L-Serine <=> O-Phospho-L-serine. O-Phospho-L-serine + H2O <=> L-Serine + Orthophosphate (R00582, EC 3.1.3.3). Catalysed by phosphoserine phosphatase: serB (J1N51_03600).
  O-Phospho-L-serine <=> 3-Phosphonooxypyruvate. O-Phospho-L-serine + 2-Oxoglutarate <=> 3-Phosphonooxypyruvate + L-Glutamate (R04173, EC 2.6.1.52). Catalysed by phosphoserine aminotransferase: serC (J1N51_01750).
  L-Cystathionine <=> L-Homocysteine. L-Cystathionine + H2O <=> L-Homocysteine + Ammonia + Pyruvate (R01286, EC 4.4.1.13). Catalysed by cysteine-S-conjugate beta-lyase: J1N51_03015.
  L-Homocysteine <=> L-Methionine. 5-Methyltetrahydrofolate + L-Homocysteine <=> Tetrahydrofolate + L-Methionine (R00946, EC 2.1.1.13). Catalysed by 5-methyltetrahydrofolate--homocysteine methyltransferase: metH (J1N51_07190), J1N51_07195.
  2-(2'-Methylthio)ethylmalic acid <=> 3-(2'-Methylthio)ethylmalic acid (R08620, EC 4.2.1.170). Catalysed by 3-isopropylmalate/(R)-2-methylmalate dehydratase large subunit: leuC.
  2-Oxo-5-methylthiopentanoic acid <=> Homomethionine. 2-Oxo-5-methylthiopentanoic acid + L-Amino acid <=> Homomethionine + 2-Oxo acid (R08622, EC 2.6.1.-). Catalysed by branched-chain amino acid aminotransferase: J1N51_09215.
  2-Phospho-D-glycerate <=> Phosphoenolpyruvate. 2-Phospho-D-glycerate <=> Phosphoenolpyruvate + H2O (R00658, EC 4.2.1.11). Catalysed by enolase 1/2/3: eno (J1N51_07115).
  2-Phospho-D-glycerate <=> 3-Phospho-D-glycerate (R01518, EC 5.4.2.12). Catalysed by 2,3-bisphosphoglycerate-independent phosphoglycerate mutase: J1N51_07525.
  Ammonia <=> L-Glutamine. L-Glutamine + H2O <=> L-Glutamate + Ammonia (R00256, EC 3.5.1.2, 6.3.5.5). Catalysed by glutaminase: J1N51_04225; carbamoyl-phosphate synthase large subunit: carB; carbamoyl-phosphate synthase small subunit: carA.
  L-Proline <=> (S)-1-Pyrroline-5-carboxylate. L-Proline + NAD+ <=> (S)-1-Pyrroline-5-carboxylate + NADH + H+ (R01248, EC 1.5.1.2). Catalysed by pyrroline-5-carboxylate reductase: J1N51_00180.
  L-Proline <=> (S)-1-Pyrroline-5-carboxylate. L-Proline + NADP+ <=> (S)-1-Pyrroline-5-carboxylate + NADPH + H+ (R01251, EC 1.5.1.2). Catalysed by pyrroline-5-carboxylate reductase: J1N51_00180.
  L-Proline <=> (S)-1-Pyrroline-5-carboxylate. L-Proline + Quinone <=> (S)-1-Pyrroline-5-carboxylate + Hydroquinone (R01253, EC 1.5.5.2). Catalysed by RHH-type transcriptional regulator, proline utilization regulon repressor / proline dehydrogenase / delta 1-pyrroline-5-carboxylate dehydrogenase: putA (J1N51_02200).
  Links D-Glyceraldehyde and D-Glycerate. D-Glyceraldehyde + NAD+ + H2O <=> D-Glycerate + NADH + H+ (R01752, EC 1.2.1.3). Catalysed by aldehyde dehydrogenase (NAD+): J1N51_07880.
  CDP-diacylglycerol <=> Phosphatidylserine. CDP-diacylglycerol + L-Serine <=> CMP + Phosphatidylserine (R01800, EC 2.7.8.8). Catalysed by CDP-diacylglycerol---serine O-phosphatidyltransferase: pssA (J1N51_02365); CDP-diacylglycerol---serine O-phosphatidyltransferase: pssA (J1N51_14270).
  Phosphatidylserine <=> Phosphatidylethanolamine. Phosphatidylserine <=> Phosphatidylethanolamine + CO2 (R02055, EC 4.1.1.65). Catalysed by phosphatidylserine decarboxylase: psd (J1N51_07805).
  Phosphatidate <=> CDP-diacylglycerol. CTP + Phosphatidate <=> Diphosphate + CDP-diacylglycerol (R01799, EC 2.7.7.41). Catalysed by phosphatidate cytidylyltransferase: J1N51_04870.
  Phosphatidate <=> 1-Acyl-sn-glycerol 3-phosphate. Phosphatidate + CoA <=> 1-Acyl-sn-glycerol 3-phosphate + Acyl-CoA (R02241, EC 2.3.1.51). Catalysed by 1-acyl-sn-glycerol-3-phosphate acyltransferase: J1N51_05760.
  1,2-Diacyl-sn-glycerol <=> Phosphatidate. ATP + 1,2-Diacyl-sn-glycerol <=> ADP + Phosphatidate (R02240, EC 2.7.1.107). Catalysed by diacylglycerol kinase (ATP): J1N51_09655.
  Phosphatidylcholine <=> (9Z,12Z,15Z)-Octadecatrienoic acid. Phosphatidylcholine + H2O <=> 1-Acyl-sn-glycero-3-phosphocholine + (9Z,12Z,15Z)-Octadecatrienoic acid (R07859, EC 3.1.1.4). Catalysed by phospholipase A1/A2: J1N51_03575, J1N51_12590.
  Phosphatidylcholine <=> (9Z,12Z,15Z)-Octadecatrienoic acid. Phosphatidylcholine + H2O <=> 2-Acyl-sn-glycero-3-phosphocholine + (9Z,12Z,15Z)-Octadecatrienoic acid (R07860, EC 3.1.1.32). Catalysed by phospholipase A1/A2: J1N51_03575, J1N51_12590.
  ADP <=> ATP. ATP + NDP <=> ADP + Nucleoside triphosphate (R00331, EC 2.7.4.6). Catalysed by nucleoside-diphosphate kinase: ndk (J1N51_12415).
  L-Glutamate 5-semialdehyde <=> L-Glutamyl 5-phosphate. L-Glutamate 5-semialdehyde + Orthophosphate + NADP+ <=> L-Glutamyl 5-phosphate + NADPH + H+ (R03313, EC 1.2.1.41). Catalysed by glutamate-5-semialdehyde dehydrogenase: J1N51_04125.
  N-Acetyl-L-glutamate 5-semialdehyde <=> N-Acetyl-L-glutamate 5-phosphate. N-Acetyl-L-glutamate 5-semialdehyde + Orthophosphate + NADP+ <=> N-Acetyl-L-glutamate 5-phosphate + NADPH + H+ (R03443, EC 1.2.1.38). Catalysed by N-acetyl-gamma-glutamyl-phosphate reductase: argC (J1N51_10870).
  S-Adenosylmethioninamine + Putrescine <=> Spermidine. S-Adenosylmethioninamine + Putrescine <=> 5'-Methylthioadenosine + Spermidine (R01920, EC 2.5.1.16). Catalysed by spermidine synthase: speE (J1N51_10975).
  sn-Glycerol 3-phosphate <=> Glycerone phosphate. sn-Glycerol 3-phosphate + NAD+ <=> Glycerone phosphate + NADH + H+ (R00842, EC 1.1.1.94). Catalysed by glycerol-3-phosphate dehydrogenase (NAD(P)+): gpsA (J1N51_07505).
  sn-Glycerol 3-phosphate <=> Glycerone phosphate. sn-Glycerol 3-phosphate + NADP+ <=> Glycerone phosphate + NADPH + H+ (R00844, EC 1.1.1.94). Catalysed by glycerol-3-phosphate dehydrogenase (NAD(P)+): gpsA.
  sn-Glycerol 3-phosphate <=> 1-Acyl-sn-glycerol 3-phosphate. sn-Glycerol 3-phosphate + Acyl-CoA <=> 1-Acyl-sn-glycerol 3-phosphate + CoA (R00851, EC 2.3.1.15). Catalysed by glycerol-3-phosphate O-acyltransferase: plsB (J1N51_09780).
  sn-Glycerol 3-phosphate <=> 1-Acyl-sn-glycerol 3-phosphate. Acyl phosphate + sn-Glycerol 3-phosphate <=> 1-Acyl-sn-glycerol 3-phosphate + Orthophosphate (R12241, EC 2.3.1.275). Catalysed by acyl phosphate:glycerol-3-phosphate acyltransferase: plsY (J1N51_13055).
  D-Ribulose 5-phosphate <=> D-Xylulose 5-phosphate (R01529, EC 5.1.3.1). Catalysed by ribulose-phosphate 3-epimerase: rpe (J1N51_06910).
  2-Polyprenyl-6-methoxyphenol <=> 2-Polyprenyl-6-methoxy-1,4-benzoquinone. 2-Polyprenyl-6-methoxyphenol + Oxygen <=> 2-Polyprenyl-6-methoxy-1,4-benzoquinone + H2O (R08773, EC 1.14.13.-). Catalysed by 2-octaprenyl-6-methoxyphenol hydroxylase: J1N51_03510.
  2-Polyprenyl-6-methoxy-1,4-benzoquinone <=> 2-Polyprenyl-3-methyl-6-methoxy-1,4-benzoquinone. 2-Polyprenyl-6-methoxy-1,4-benzoquinone + S-Adenosyl-L-methionine <=> 2-Polyprenyl-3-methyl-6-methoxy-1,4-benzoquinone + S-Adenosyl-L-homocysteine (R08774). Catalysed by demethylmenaquinone methyltransferase / 2-methoxy-6-polyprenyl-1,4-benzoquinol methylase: ubiE.
  2-Polyprenyl-3-methyl-6-methoxy-1,4-benzoquinone <=> 2-Polyprenyl-3-methyl-5-hydroxy-6-methoxy-1,4-benzoquinone. 2-Polyprenyl-3-methyl-6-methoxy-1,4-benzoquinone + Reduced acceptor + Oxygen <=> 2-Polyprenyl-3-methyl-5-hydroxy-6-methoxy-1,4-benzoquinone + Acceptor + H2O (R08775, EC 1.14.13.-). Catalysed by 3-demethoxyubiquinol 3-hydroxylase: J1N51_02985.
  D-Fructose 1,6-bisphosphate <=> Glycerone phosphate + D-Glyceraldehyde 3-phosphate (R01068, EC 4.1.2.13). Catalysed by fructose-bisphosphate aldolase, class II: J1N51_14110.
  D-Glyceraldehyde 3-phosphate <=> Glycerone phosphate (R01015, EC 5.3.1.1). Catalysed by triosephosphate isomerase (TIM): J1N51_05335.
  D-Glyceraldehyde 3-phosphate <=> 3-Phospho-D-glyceroyl phosphate. D-Glyceraldehyde 3-phosphate + Orthophosphate + NAD+ <=> 3-Phospho-D-glyceroyl phosphate + NADH + H+ (R01061, EC 1.2.1.12). Catalysed by glyceraldehyde 3-phosphate dehydrogenase (phosphorylating): J1N51_02475, gap (J1N51_02525).
  D-Glyceraldehyde 3-phosphate + D-Fructose 6-phosphate <=> D-Erythrose 4-phosphate + D-Xylulose 5-phosphate. D-Fructose 6-phosphate + D-Glyceraldehyde 3-phosphate <=> D-Erythrose 4-phosphate + D-Xylulose 5-phosphate (R01067, EC 2.2.1.1). Catalysed by transketolase: tkt (J1N51_14080).
  D-Glyceraldehyde 3-phosphate + Sedoheptulose 7-phosphate <=> D-Xylulose 5-phosphate + D-Ribose 5-phosphate. Sedoheptulose 7-phosphate + D-Glyceraldehyde 3-phosphate <=> D-Ribose 5-phosphate + D-Xylulose 5-phosphate (R01641, EC 2.2.1.1). Catalysed by transketolase: tkt.
  D-Ribose 5-phosphate <=> 5-Phospho-alpha-D-ribose 1-diphosphate. ATP + D-Ribose 5-phosphate <=> AMP + 5-Phospho-alpha-D-ribose 1-diphosphate (R01049, EC 2.7.6.1). Catalysed by ribose-phosphate pyrophosphokinase: J1N51_02930.
  D-Ribose 5-phosphate <=> D-Ribulose 5-phosphate (R01056, EC 5.3.1.6). Catalysed by ribose 5-phosphate isomerase A: rpiA (J1N51_04410).
  D-Glyceraldehyde 3-phosphate + Sedoheptulose 7-phosphate <=> D-Erythrose 4-phosphate + D-Fructose 6-phosphate. Sedoheptulose 7-phosphate + D-Glyceraldehyde 3-phosphate <=> D-Erythrose 4-phosphate + D-Fructose 6-phosphate (R08575, EC 2.2.1.2). Catalysed by transaldolase: tal (J1N51_06315).
  D-Fructose 6-phosphate <=> D-Fructose 1,6-bisphosphate. D-Fructose 1,6-bisphosphate + H2O <=> D-Fructose 6-phosphate + Orthophosphate (R00762, EC 3.1.3.11). Catalysed by fructose-1,6-bisphosphatase I: J1N51_06985.
  2-Oxoadipate <=> Glutaryl-CoA. 2-Oxoadipate + CoA + NAD+ <=> Glutaryl-CoA + CO2 + NADH + H+ (R01933, EC 1.2.1.-). Catalysed by dihydrolipoyl dehydrogenase: lpdA; 2-oxoglutarate dehydrogenase E2 component (dihydrolipoamide succinyltransferase): odhB.
  Indole <=> L-Tryptophan. L-Serine + Indole <=> L-Tryptophan + H2O (R00674, EC 4.2.1.20). Catalysed by tryptophan synthase alpha chain: trpA; tryptophan synthase beta chain: trpB.
  S-Adenosyl-L-methionine <=> S-Adenosylmethioninamine. S-Adenosyl-L-methionine + H+ <=> S-Adenosylmethioninamine + CO2 (R00178, EC 4.1.1.50). Catalysed by S-adenosylmethionine decarboxylase: speD (J1N51_06960).
  L-Arginine <=> Agmatine. L-Arginine <=> Agmatine + CO2 (R00566, EC 4.1.1.19). Catalysed by arginine decarboxylase: J1N51_03370, speA (J1N51_10980), speA (J1N51_12790).
  Agmatine <=> Putrescine. Agmatine + H2O <=> Putrescine + Urea (R01157, EC 3.5.3.11). Catalysed by agmatinase: speB (J1N51_12785).
  Prephenate <=> 3-(4-Hydroxyphenyl)pyruvate. Prephenate + NAD+ <=> 3-(4-Hydroxyphenyl)pyruvate + CO2 + NADH + H+ (R01728, EC 1.3.1.12). Catalysed by chorismate mutase / prephenate dehydrogenase: tyrA.
  Isocitrate <=> Oxalosuccinate. Isocitrate + NADP+ <=> Oxalosuccinate + NADPH + H+ (R01899, EC 1.1.1.42). Catalysed by isocitrate dehydrogenase: J1N51_00970.
  Oxalosuccinate <=> 2-Oxoglutarate. Oxalosuccinate <=> 2-Oxoglutarate + CO2 (R00268, EC 1.1.1.42). Catalysed by isocitrate dehydrogenase: J1N51_00970.
  (S)-Malate <=> Fumarate. (S)-Malate <=> Fumarate + H2O (R01082, EC 4.2.1.2). Catalysed by fumarate hydratase, class I: J1N51_00430.
  D-Glucose 1-phosphate <=> alpha-D-Glucose 6-phosphate (R00959, EC 5.4.2.2). Catalysed by phosphoglucomutase: J1N51_02035.
  alpha-D-Glucose 6-phosphate <=> beta-D-Glucose 6-phosphate (R02739, EC 5.1.3.15, 5.3.1.9). Catalysed by glucose-6-phosphate 1-epimerase: J1N51_02530; glucose-6-phosphate isomerase: pgi (J1N51_06320).
  beta-D-Glucose 6-phosphate <=> D-Glucono-1,5-lactone 6-phosphate. beta-D-Glucose 6-phosphate + NADP+ <=> D-Glucono-1,5-lactone 6-phosphate + NADPH + H+ (R02736, EC 1.1.1.363, 1.1.1.49). Catalysed by glucose-6-phosphate 1-dehydrogenase: zwf (J1N51_02555).
  D-Glucono-1,5-lactone 6-phosphate <=> 6-Phospho-D-gluconate. D-Glucono-1,5-lactone 6-phosphate + H2O <=> 6-Phospho-D-gluconate (R02035, EC 3.1.1.31). Catalysed by 6-phosphogluconolactonase: pgl (J1N51_02550).
  6-Phospho-D-gluconate <=> D-Ribulose 5-phosphate. 6-Phospho-D-gluconate + NADP+ <=> D-Ribulose 5-phosphate + CO2 + NADPH + H+ (R01528, EC 1.1.1.44). Catalysed by 6-phosphogluconate dehydrogenase: gndA (J1N51_02505).
  6-Phospho-D-gluconate <=> D-Ribulose 5-phosphate. 6-Phospho-D-gluconate + NAD+ <=> D-Ribulose 5-phosphate + CO2 + NADH + H+ (R10221, EC 1.1.1.343). Catalysed by 6-phosphogluconate dehydrogenase: gndA.
  beta-D-Glucose 6-phosphate <=> D-Glucono-1,5-lactone 6-phosphate. beta-D-Glucose 6-phosphate + NAD+ <=> D-Glucono-1,5-lactone 6-phosphate + NADH + H+ (R10907, EC 1.1.1.363). Catalysed by glucose-6-phosphate 1-dehydrogenase: zwf.
  alpha-D-Glucose 6-phosphate <=> beta-D-Fructose 6-phosphate (R02740, EC 5.3.1.9). Catalysed by glucose-6-phosphate isomerase: pgi.
  alpha-D-Glucose 6-phosphate <=> D-Fructose 6-phosphate (R13199, EC 5.3.1.9). Catalysed by glucose-6-phosphate isomerase: pgi.
  D-Glucose 1-phosphate <=> D-Glucose 6-phosphate (R08639, EC 5.4.2.2). Catalysed by phosphoglucomutase: J1N51_02035.
  D-Glucose 6-phosphate <=> D-Glucose. ATP + D-Glucose <=> ADP + D-Glucose 6-phosphate (R00299, EC 2.7.1.2). Catalysed by glucokinase: J1N51_02540.
  D-Glucose 6-phosphate <=> D-Fructose 6-phosphate (R00771, EC 5.3.1.9). Catalysed by glucose-6-phosphate isomerase: pgi.
  1D-myo-Inositol 3-phosphate <=> myo-Inositol. 1D-myo-Inositol 3-phosphate + H2O <=> myo-Inositol + Orthophosphate (R01187, EC 3.1.3.25). Catalysed by myo-inositol-1(or 4)-monophosphatase: suhB (J1N51_05930).
  Starch <=> D-Glucose 1-phosphate. Starch + Orthophosphate <=> Amylose + D-Glucose 1-phosphate (R02111, EC 2.4.1.1). Catalysed by glycogen phosphorylase: J1N51_02030; 4-alpha-glucanotransferase: malQ (J1N51_02520); pullulanase: pulA (J1N51_06280), J1N51_13160, J1N51_13195.
  Starch <=> Maltose + Dextrin. Starch <=> Dextrin + Maltose (R02112, EC 3.2.1.1). Catalysed by alpha-amylase: J1N51_01795.
  Maltodextrin <=> Maltose. Maltodextrin + H2O <=> Maltose (R11262, EC 3.2.1.1). Catalysed by alpha-amylase: J1N51_01795.
  alpha,alpha-Trehalose <=> D-Glucose. alpha,alpha-Trehalose + H2O <=> 2 D-Glucose (R00010, EC 3.2.1.28). Catalysed by alpha,alpha-trehalase: treF (J1N51_10040).
  L-Homoserine <=> O-Succinyl-L-homoserine. Succinyl-CoA + L-Homoserine <=> CoA + O-Succinyl-L-homoserine (R01777, EC 2.3.1.46). Catalysed by homoserine O-acetyltransferase/O-succinyltransferase: J1N51_03225.
  O-Succinyl-L-homoserine <=> Succinate + L-Cystathionine. O-Succinyl-L-homoserine + L-Cysteine <=> L-Cystathionine + Succinate (R03260, EC 2.5.1.48). Catalysed by cystathionine gamma-synthase: metB (J1N51_03230).
  Succinate <=> Succinyl-CoA. ATP + Succinate + CoA <=> ADP + Orthophosphate + Succinyl-CoA (R00405, EC 6.2.1.5). Catalysed by succinyl-CoA synthetase alpha subunit: sucD (J1N51_00925); succinyl-CoA synthetase beta subunit: sucC (J1N51_00920).
  Succinate <=> Fumarate. Quinone + Succinate <=> Hydroquinone + Fumarate (R02164, EC 1.3.5.1). Catalysed by succinate dehydrogenase flavoprotein subunit: sdhA (J1N51_00900); succinate dehydrogenase iron-sulfur subunit: J1N51_00905; succinate dehydrogenase cytochrome b subunit: sdhC (J1N51_00890); succinate dehydrogenase membrane anchor subunit: sdhD (J1N51_00895).
  L-Threonine <=> 2-Oxobutanoate. L-Threonine <=> 2-Oxobutanoate + Ammonia (R00996, EC 4.3.1.19). Catalysed by threonine dehydratase: ilvA.
  Penicillin <=> 6-Aminopenicillanate. Penicillin + H2O <=> Carboxylate + 6-Aminopenicillanate (R02170, EC 3.5.1.11). Catalysed by penicillin G amidase: J1N51_13380.
  Fe-coproporphyrin III <=> Coproporphyrin III. Fe-coproporphyrin III + 2 H+ <=> Coproporphyrin III + Fe2+ (R11329, EC 4.99.1.9). Catalysed by protoporphyrin/coproporphyrin ferrochelatase: J1N51_13295.
  Aminofructose 6-phosphate <=> Iminoerythrose 4-phosphate. Aminofructose 6-phosphate + D-Ribose 5-phosphate <=> Iminoerythrose 4-phosphate + Sedoheptulose 7-phosphate (R06590, EC 2.2.1.1). Catalysed by transketolase: tkt.
  AMP <=> ADP. ATP + AMP <=> 2 ADP (R00127, EC 2.7.4.3). Catalysed by adenylate kinase: adk (J1N51_04605).
  IMP <=> 1-(5'-Phosphoribosyl)-5-formamido-4-imidazolecarboxamide. IMP + H2O <=> 1-(5'-Phosphoribosyl)-5-formamido-4-imidazolecarboxamide (R01127, EC 3.5.4.10). Catalysed by phosphoribosylaminoimidazolecarboxamide formyltransferase / IMP cyclohydrolase: purH (J1N51_11655).
  IMP <=> Xanthosine 5'-phosphate. IMP + NAD+ + H2O <=> Xanthosine 5'-phosphate + NADH + H+ (R01130, EC 1.1.1.205). Catalysed by IMP dehydrogenase: guaB (J1N51_06100).
  Xanthosine 5'-phosphate <=> Xanthosine. Xanthosine 5'-phosphate + H2O <=> Xanthosine + Orthophosphate (R02719, EC 3.1.3.5). Catalysed by 5'/3'-nucleotidase: surE (J1N51_07085); 5'-nucleotidase / UDP-sugar diphosphatase: J1N51_01805.
  Xanthosine <=> Xanthine. Xanthosine + Orthophosphate <=> Xanthine + alpha-D-Ribose 1-phosphate (R02297, EC 2.4.2.1). Catalysed by purine-nucleoside phosphorylase: J1N51_01300.
  L-Asparagine <=> L-Aspartate. L-Asparagine + H2O <=> L-Aspartate + Ammonia (R00485, EC 3.5.1.1). Catalysed by L-asparaginase: ansA (J1N51_02385); L-asparaginase / beta-aspartyl-peptidase: J1N51_02760.
  Sulfate <=> Adenylyl sulfate. ATP + Sulfate <=> Diphosphate + Adenylyl sulfate (R00529, EC 2.7.7.4). Catalysed by sulfate adenylyltransferase subunit 1: cysN (J1N51_03880); sulfate adenylyltransferase subunit 2: cysD (J1N51_03885).
  L-Asparagine <=> L-Aspartate. ATP + L-Aspartate + L-Glutamine + H2O <=> AMP + Diphosphate + L-Asparagine + L-Glutamate (R00578, EC 6.3.5.4). Catalysed by asparagine synthase (glutamine-hydrolysing): asnB (J1N51_00045), asnB (J1N51_10235), asnB (J1N51_10270).
  N-Acetylornithine <=> L-Ornithine. N-Acetylornithine + H2O <=> Acetate + L-Ornithine (R00669, EC 3.5.1.16). Catalysed by acetylornithine deacetylase: argE (J1N51_10865).
  Ethanol <=> Acetaldehyde. Ethanol + NADP+ <=> Acetaldehyde + NADPH + H+ (R00746, EC 1.1.1.2). Catalysed by alcohol/geraniol dehydrogenase (NADP+): J1N51_08400.
  Ethanol <=> Acetaldehyde. Ethanol + NAD+ <=> Acetaldehyde + NADH + H+ (R00754, EC 1.1.1.1). Catalysed by S-(hydroxymethyl)glutathione dehydrogenase / alcohol dehydrogenase: J1N51_12745.
  5-Phosphoribosylamine <=> 5-Phospho-alpha-D-ribose 1-diphosphate. 5-Phosphoribosylamine + Diphosphate + L-Glutamate <=> L-Glutamine + 5-Phospho-alpha-D-ribose 1-diphosphate + H2O (R01072, EC 2.4.2.14). Catalysed by amidophosphoribosyltransferase: purF (J1N51_14355).
  L-Leucine <=> 4-Methyl-2-oxopentanoate. L-Leucine + H2O + NAD+ <=> 4-Methyl-2-oxopentanoate + Ammonia + NADH + H+ (R01088, EC 1.4.1.9). Catalysed by leucine dehydrogenase: J1N51_00935.
  L-Leucine <=> 4-Methyl-2-oxopentanoate. L-Leucine + 2-Oxoglutarate <=> 4-Methyl-2-oxopentanoate + L-Glutamate (R01090, EC 2.6.1.42). Catalysed by branched-chain amino acid aminotransferase: J1N51_09215.
  Butanoyl-CoA <=> Crotonoyl-CoA. Butanoyl-CoA + NAD+ <=> Crotonoyl-CoA + NADH + H+ (R01171, EC 1.3.1.44). Catalysed by enoyl-[acyl-carrier protein] reductase / trans-2-enoyl-CoA reductase (NAD+): J1N51_12205.
  beta-D-Glucose <=> beta-D-Glucose 6-phosphate. ATP + beta-D-Glucose <=> ADP + beta-D-Glucose 6-phosphate (R01600, EC 2.7.1.2). Catalysed by glucokinase: J1N51_02540.
  Apo-[acyl-carrier protein] <=> Acyl-carrier protein. CoA + Apo-[acyl-carrier protein] <=> Adenosine 3',5'-bisphosphate + Acyl-carrier protein (R01625, EC 2.7.8.7). Catalysed by holo-[acyl-carrier protein] synthase: J1N51_06670.
  alpha-D-Glucose <=> alpha-D-Glucose 6-phosphate. ATP + alpha-D-Glucose <=> ADP + alpha-D-Glucose 6-phosphate (R01786, EC 2.7.1.2). Catalysed by glucokinase: J1N51_02540.
  (S)-3-Hydroxybutanoyl-CoA <=> Acetoacetyl-CoA. (S)-3-Hydroxybutanoyl-CoA + NAD+ <=> Acetoacetyl-CoA + NADH + H+ (R01975, EC 1.1.1.35). Catalysed by 3-hydroxyacyl-CoA dehydrogenase / enoyl-CoA hydratase / 3-hydroxybutyryl-CoA epimerase: fadJ (J1N51_13425); 3-hydroxyacyl-CoA dehydrogenase / enoyl-CoA hydratase / 3-hydroxybutyryl-CoA epimerase / enoyl-CoA isomerase: fadB (J1N51_09310).
  N-Acetylornithine <=> N-Acetyl-L-glutamate 5-semialdehyde. N-Acetylornithine + 2-Oxoglutarate <=> N-Acetyl-L-glutamate 5-semialdehyde + L-Glutamate (R02283, EC 2.6.1.11). Catalysed by acetylornithine/N-succinyldiaminopimelate aminotransferase: J1N51_06930.
  Prunasin <=> Mandelonitrile. Prunasin + H2O <=> Mandelonitrile + D-Glucose (R02558, EC 3.2.1.21). Catalysed by beta-glucosidase: J1N51_08195; beta-glucosidase: J1N51_08205.
  Prunasin <=> Amygdalin. Prunasin + D-Glucose <=> Amygdalin + H2O (R02985, EC 3.2.1.21). Catalysed by beta-glucosidase: J1N51_08195; beta-glucosidase: J1N51_08205.
  (S)-3-Hydroxybutanoyl-CoA <=> Crotonoyl-CoA. (S)-3-Hydroxybutanoyl-CoA <=> Crotonoyl-CoA + H2O (R03026, EC 4.2.1.17). Catalysed by 3-hydroxyacyl-CoA dehydrogenase / enoyl-CoA hydratase / 3-hydroxybutyryl-CoA epimerase: fadJ; 3-hydroxyacyl-CoA dehydrogenase / enoyl-CoA hydratase / 3-hydroxybutyryl-CoA epimerase / enoyl-CoA isomerase: fadB.
  Links (S)-2-Methylbutanoyl-CoA and CoA. (S)-2-Methylbutanoyl-CoA + Enzyme N6-(dihydrolipoyl)lysine <=> CoA + [Dihydrolipoyllysine-residue (2-methylpropanoyl)transferase] S-(2-methylbutanoyl)dihydrolipoyllysine (R03174, EC 2.3.1.168). Catalysed by 2-oxoisovalerate dehydrogenase E2 component (dihydrolipoyl transacylase): J1N51_02010.
  5-Phosphoribosylamine <=> 5'-Phosphoribosylglycinamide. ATP + 5-Phosphoribosylamine + Glycine <=> ADP + Orthophosphate + 5'-Phosphoribosylglycinamide (R04144, EC 6.3.4.13). Catalysed by phosphoribosylamine---glycine ligase: purD (J1N51_11700).
  5'-Phosphoribosylglycinamide <=> 5'-Phosphoribosyl-N-formylglycinamide. 10-Formyltetrahydrofolate + 5'-Phosphoribosylglycinamide <=> Tetrahydrofolate + 5'-Phosphoribosyl-N-formylglycinamide (R04325, EC 2.1.2.2). Catalysed by phosphoribosylglycinamide formyltransferase 1: purN (J1N51_04395).
  5'-Phosphoribosyl-N-formylglycinamide <=> 2-(Formamido)-N1-(5'-phosphoribosyl)acetamidine. ATP + 5'-Phosphoribosyl-N-formylglycinamide + L-Glutamine + H2O <=> ADP + Orthophosphate + 2-(Formamido)-N1-(5'-phosphoribosyl)acetamidine + L-Glutamate (R04463, EC 6.3.5.3). Catalysed by phosphoribosylformylglycinamidine synthase: purL (J1N51_06065).
  2-(Formamido)-N1-(5'-phosphoribosyl)acetamidine <=> Aminoimidazole ribotide. ATP + 2-(Formamido)-N1-(5'-phosphoribosyl)acetamidine <=> ADP + Orthophosphate + Aminoimidazole ribotide (R04208, EC 6.3.3.1). Catalysed by phosphoribosylformylglycinamidine cyclo-ligase: purM (J1N51_04390).
  Aminoimidazole ribotide <=> 5-Carboxyamino-1-(5-phospho-D-ribosyl)imidazole. ATP + Aminoimidazole ribotide + HCO3- <=> ADP + Orthophosphate + 5-Carboxyamino-1-(5-phospho-D-ribosyl)imidazole (R07404, EC 6.3.4.18). Catalysed by 5-(carboxyamino)imidazole ribonucleotide synthase: J1N51_06265.
  5-Carboxyamino-1-(5-phospho-D-ribosyl)imidazole <=> 1-(5-Phospho-D-ribosyl)-5-amino-4-imidazolecarboxylate (R07405, EC 5.4.99.18). Catalysed by 5-(carboxyamino)imidazole ribonucleotide mutase: purE (J1N51_06260).
  1-(5-Phospho-D-ribosyl)-5-amino-4-imidazolecarboxylate <=> 1-(5'-Phosphoribosyl)-5-amino-4-(N-succinocarboxamide)-imidazole. ATP + 1-(5-Phospho-D-ribosyl)-5-amino-4-imidazolecarboxylate + L-Aspartate <=> ADP + Orthophosphate + 1-(5'-Phosphoribosyl)-5-amino-4-(N-succinocarboxamide)-imidazole (R04591, EC 6.3.2.6). Catalysed by phosphoribosylaminoimidazole-succinocarboxamide synthase: J1N51_07020.
  1-(5'-Phosphoribosyl)-5-amino-4-(N-succinocarboxamide)-imidazole <=> 1-(5'-Phosphoribosyl)-5-amino-4-imidazolecarboxamide. 1-(5'-Phosphoribosyl)-5-amino-4-(N-succinocarboxamide)-imidazole <=> Fumarate + 1-(5'-Phosphoribosyl)-5-amino-4-imidazolecarboxamide (R04559, EC 4.3.2.2). Catalysed by adenylosuccinate lyase: purB (J1N51_00950).
  1-(5'-Phosphoribosyl)-5-amino-4-imidazolecarboxamide <=> 1-(5'-Phosphoribosyl)-5-formamido-4-imidazolecarboxamide. 10-Formyltetrahydrofolate + 1-(5'-Phosphoribosyl)-5-amino-4-imidazolecarboxamide <=> Tetrahydrofolate + 1-(5'-Phosphoribosyl)-5-formamido-4-imidazolecarboxamide (R04560, EC 2.1.2.3). Catalysed by phosphoribosylaminoimidazolecarboxamide formyltransferase / IMP cyclohydrolase: purH.
  (2S,3S)-3-Hydroxy-2-methylbutanoyl-CoA <=> 2-Methylacetoacetyl-CoA. (2S,3S)-3-Hydroxy-2-methylbutanoyl-CoA + NAD+ <=> 2-Methylacetoacetyl-CoA + NADH + H+ (R04203, EC 1.1.1.35). Catalysed by 3-hydroxyacyl-CoA dehydrogenase / enoyl-CoA hydratase / 3-hydroxybutyryl-CoA epimerase: fadJ; 3-hydroxyacyl-CoA dehydrogenase / enoyl-CoA hydratase / 3-hydroxybutyryl-CoA epimerase / enoyl-CoA isomerase: fadB.
  (2S,3S)-3-Hydroxy-2-methylbutanoyl-CoA <=> 2-Methylbut-2-enoyl-CoA. (2S,3S)-3-Hydroxy-2-methylbutanoyl-CoA <=> 2-Methylbut-2-enoyl-CoA + H2O (R04204, EC 4.2.1.17). Catalysed by 3-hydroxyacyl-CoA dehydrogenase / enoyl-CoA hydratase / 3-hydroxybutyryl-CoA epimerase: fadJ; 3-hydroxyacyl-CoA dehydrogenase / enoyl-CoA hydratase / 3-hydroxybutyryl-CoA epimerase / enoyl-CoA isomerase: fadB.
  2-Octaprenyl-6-methoxy-1,4-benzoquinone <=> 2-Octaprenyl-3-methyl-6-methoxy-1,4-benzoquinone. 2-Octaprenyl-6-methoxy-1,4-benzoquinone + S-Adenosyl-L-methionine <=> 2-Octaprenyl-3-methyl-6-methoxy-1,4-benzoquinone + S-Adenosyl-L-homocysteine (R04990). Catalysed by demethylmenaquinone methyltransferase / 2-methoxy-6-polyprenyl-1,4-benzoquinol methylase: ubiE.
  2-Octaprenyl-3-methyl-5-hydroxy-6-methoxy-1,4-benzoquinone <=> Ubiquinone-8. 2-Octaprenyl-3-methyl-5-hydroxy-6-methoxy-1,4-benzoquinone + S-Adenosyl-L-methionine <=> Ubiquinone-8 + S-Adenosyl-L-homocysteine (R05614, EC 2.1.1.64). Catalysed by 2-polyprenyl-6-hydroxyphenyl methylase / 3-demethylubiquinone-9 3-methyltransferase: ubiG.
  UDP-glucose <=> D-Glucose 1-phosphate. UTP + D-Glucose 1-phosphate <=> Diphosphate + UDP-glucose (R00289, EC 2.7.7.9). Catalysed by UTP--glucose-1-phosphate uridylyltransferase: galU (J1N51_03865).
  D-Fructose <=> D-Fructose 6-phosphate. ATP + D-Fructose <=> ADP + D-Fructose 6-phosphate (R00760, EC 2.7.1.4). Catalysed by fructokinase: J1N51_05130.
  Sucrose <=> D-Fructose. Sucrose + H2O <=> D-Fructose + D-Glucose (R00801, EC 3.2.1.20). Catalysed by alpha-glucosidase: J1N51_09555.
  (S)-3-Methyl-2-oxopentanoic acid + Enzyme N6-(lipoyl)lysine <=> [Dihydrolipoyllysine-residue (2-methylpropanoyl)transferase] S-(2-methylbutanoyl)dihydrolipoyllysine + CO2 (R04225, EC 1.2.4.4). Catalysed by 2-oxoisovalerate dehydrogenase E1 component subunit alpha: J1N51_02020; 2-oxoisovalerate dehydrogenase E1 component subunit beta: J1N51_02015.
  Enzyme N6-(dihydrolipoyl)lysine + NAD+ <=> Enzyme N6-(lipoyl)lysine + NADH + H+ (R07618, EC 1.8.1.4). Catalysed by dihydrolipoyl dehydrogenase: lpdA.

Other genes on the map
  glpE (J1N51_09525): thiosulfate sulfurtransferase GlpE [K02439; EC 2.8.1.1]
  plsX (J1N51_00230): phosphate acyltransferase PlsX [K03621; EC 2.3.1.274]
  J1N51_01315: carbon-nitrogen hydrolase [K12251; EC 3.5.1.53]

The pathway described above: Biosynthesis of secondary metabolites - Psychrosphaera ytuae
KEGG pathway psym01110

Modules complete in this genome
  Valine/isoleucine biosynthesis, pyruvate => valine / 2-oxobutanoate => isoleucine (M00019)
  Cysteine biosynthesis, serine => cysteine (M00021)
  Shikimate pathway, phosphoenolpyruvate + erythrose-4P => chorismate (M00022)
  Tryptophan biosynthesis, chorismate => tryptophan (M00023)
  Riboflavin biosynthesis, plants and bacteria, GTP => riboflavin/FMN/FAD (M00125)
  Histidine biosynthesis, PRPP => histidine (M00026)
  Glyoxylate cycle (M00012)
  Ubiquinone biosynthesis, prokaryotes, chorismate (+ polyprenyl-PP) => ubiquinol (M00117)
  Threonine biosynthesis, aspartate => homoserine => threonine (M00018)
  Heme biosynthesis, plants and bacteria, glutamate => heme (M00121)
  Leucine biosynthesis, 2-oxoisovalerate => 2-oxoisocaproate (M00432)
  Siroheme biosynthesis, glutamyl-tRNA => siroheme (M00846)

Related pathways
  Glycolysis / Gluconeogenesis; Citrate cycle (TCA cycle); Pentose phosphate pathway; Ascorbate and aldarate metabolism; Ubiquinone and other terpenoid-quinone biosynthesis; Arginine biosynthesis; Purine metabolism; Alanine, aspartate and glutamate metabolism; Glycine, serine and threonine metabolism; Monobactam biosynthesis; Cysteine and methionine metabolism; Valine, leucine and isoleucine degradation; Valine, leucine and isoleucine biosynthesis; Lysine biosynthesis; Carbapenem biosynthesis; Histidine metabolism; Tryptophan metabolism; Phenylalanine, tyrosine and tryptophan biosynthesis; Novobiocin biosynthesis; Cyanoamino acid metabolism; Starch and sucrose metabolism; Streptomycin biosynthesis; Glycerophospholipid metabolism; alpha-Linolenic acid metabolism; Glyoxylate and dicarboxylate metabolism; Butanoate metabolism; Riboflavin metabolism; Pantothenate and CoA biosynthesis; Porphyrin metabolism; Terpenoid backbone biosynthesis; Biosynthesis of various plant secondary metabolites
